# Degradation of aromatic compounds - Vibrio sp. sp1
KEGG pathway vip01220
Organism: Vibrio sp. sp1 (Prokaryotes > Bacteria > other Gammaproteobacteria > Vibrio)
The steps and any description are KEGG's general ones. This genome's genes are matched to them by orthology.
Class: Pathway map

[Reactions]
* Acetaldehyde => Acetyl-CoA. Acetaldehyde + CoA + NAD+ <=> Acetyl-CoA + NADH + H+ (R00228, EC 1.2.1.10). Catalysed by acetaldehyde dehydrogenase / alcohol dehydrogenase: adhE (H9L11_01825).
* 5-Carboxymethyl-2-hydroxymuconate <=> 5-Carboxy-2-oxohept-3-enedioate (R04379, EC 5.3.3.10). Catalysed by 5-carboxymethyl-2-hydroxymuconate isomerase: H9L11_08145.
* 3,4-Dihydroxybenzoate => 3-Carboxy-cis,cis-muconate. 3,4-Dihydroxybenzoate + Oxygen <=> 3-Carboxy-cis,cis-muconate (R01631, EC 1.13.11.3). Catalysed by protocatechuate 3,4-dioxygenase, beta subunit: H9L11_20185.
* 2-Carboxy-2,5-dihydro-5-oxofuran-2-acetate => 2-Oxo-2,3-dihydrofuran-5-acetate. 2-Carboxy-2,5-dihydro-5-oxofuran-2-acetate <=> 2-Oxo-2,3-dihydrofuran-5-acetate + CO2 (R03470, EC 4.1.1.44). Catalysed by 4-carboxymuconolactone decarboxylase: H9L11_19205.
* Phenol => 4-Hydroxybenzoate. 4-Hydroxybenzoate <=> Phenol + CO2 (R01238, EC 4.1.1.61). Catalysed by flavin prenyltransferase: H9L11_08540.
* 1-Hydroxymethylnaphthalene => 1-Naphthaldehyde. 1-Hydroxymethylnaphthalene + NAD+ <=> 1-Naphthaldehyde + NADH + H+ (R06917, EC 1.1.1.1). Catalysed by S-(hydroxymethyl)glutathione dehydrogenase / alcohol dehydrogenase: H9L11_16905; acetaldehyde dehydrogenase / alcohol dehydrogenase: adhE; alcohol dehydrogenase: yiaY (H9L11_19705).
* (2-Naphthyl)methanol => 2-Naphthaldehyde. (2-Naphthyl)methanol + NAD+ <=> 2-Naphthaldehyde + NADH + H+ (R06927, EC 1.1.1.1). Catalysed by S-(hydroxymethyl)glutathione dehydrogenase / alcohol dehydrogenase: H9L11_16905; acetaldehyde dehydrogenase / alcohol dehydrogenase: adhE; alcohol dehydrogenase: yiaY.
